102618.7 (emmamglass/PATHGENN): Fatty acid biosynthesis
Organism: Helicobacter pylori NCTC 11637 = CCUG 17874 = ATCC 43504 = JCM 12093
39 reactions and 11 genes.
The model file names no subsystems; reactions are grouped by the subsystem or pathway that their identifiers have in BiGG, VMH, KEGG or MetaCyc, so a group may be only a fragment of its pathway.
Gene identifiers with a prefix, such as hpa:HPAG1_1022, appear to be sequence matches in KEGG and can belong to other species.

1. ACCOACr, EC 6.4.1.2
   Acetyl-CoA + ATP + H2CO3 -> Malonyl-CoA + ADP + Phosphate + H+  (cytosol)
   Genes: hpa:HPAG1_1022 or hpa:HPAG1_0535 or hpg:HPG27_898 or hpl:HPB8_419

2. FabD, EC 2.3.1.39, 2.3.1.85, 2.3.1.86
   H+ + Malonyl-CoA + ACP <-> Malonyl-acyl-carrierprotein- + CoA  (cytosol)
   Genes: hpyb:HPOKI102_00735

3. 3-oxo-hexanoyl-[acyl-carrier protein] synthase, EC 2.3.1.179, 2.3.1.180, 2.3.1.41
   Butyryl-ACP + Malonyl-acyl-carrierprotein- <-> CO2 + 3-Oxohexanoyl-[acp] + ACP  (cytosol)
   Genes: hen:HPSNT_02875

4. 3-Hydroxyhexanoyl-[Acyl-Carrier Protein] Reductase, EC 1.1.1.100, 2.3.1.85, 2.3.1.86
   D-3-Hydroxyhexanoyl-[acp] + NADP <-> 3-Oxohexanoyl-[acp] + NADPH  (cytosol)
   Genes: hpy:HP0561 or pmx:PERMA_1399

5. 3-oxoacyl-[acyl-carrier-protein] synthase, EC 2.3.1.179, 2.3.1.180, 2.3.1.41
   Myristoyl-ACP + Malonyl-acyl-carrierprotein- <-> CO2 + 3-oxohexadecanoyl-acp + ACP  (cytosol)
   Genes: hen:HPSNT_02875

6. (3R)-3-Hydroxypalmitoyl-[acyl-carrier-protein]:NADP+ oxidoreductase, EC 1.1.1.100, 2.3.1.85, 2.3.1.86
   R-3-hydroxypalmitoyl-acyl-carrierprotein- + NADP + 2 H+ <-> 3-oxohexadecanoyl-acp + NADPH  (cytosol)
   Genes: hpy:HP0561 or pmx:PERMA_1399

7. 3-oxo-decanoyl-[acyl-carrier protein] synthase, EC 2.3.1.179, 2.3.1.180, 2.3.1.41
   Octanoyl-ACP + Malonyl-acyl-carrierprotein- <-> CO2 + 3-oxodecanoyl-acp + ACP  (cytosol)
   Genes: hen:HPSNT_02875

8. (3R)-3-Hydroxydecanoyl-[acyl-carrier-protein]:NADP+ oxidoreductase, EC 1.1.1.100, 2.3.1.85, 2.3.1.86
   (R)-3-Hydroxydecanoyl-[acyl-carrier protein] + NADP <-> 3-oxodecanoyl-acp + NADPH + H+  (cytosol)
   Genes: hpy:HP0561 or pmx:PERMA_1399

9. Beta-Ketoacyl-Acp Synthetase, EC 2.3.1.179, 2.3.1.180, 2.3.1.41
   Dodecanoyl-ACP + Malonyl-acyl-carrierprotein- <-> CO2 + 3-oxotetradecanoyl-acp + ACP  (cytosol)
   Genes: hen:HPSNT_02875

10. 3-Oxo-Meristoyl-[Acyl-Carrier Protein] Reductase, EC 1.1.1.100, 2.3.1.85, 2.3.1.86
   NADP + HMA <-> 3-oxotetradecanoyl-acp + NADPH  (cytosol)
   Genes: hpy:HP0561 or pmx:PERMA_1399

11. 3-oxo-octanoyl-[acyl-carrier protein] synthase, EC 2.3.1.179, 2.3.1.180, 2.3.1.41
   H+ + Hexanoyl-ACP + Malonyl-acyl-carrierprotein- <-> CO2 + 3-oxooctanoyl-acp + ACP  (cytosol)
   Genes: hen:HPSNT_02875

12. (3R)-3-Hydroxyoctanoyl-[acyl-carrier-protein]:NADP+ oxidoreductase, EC 1.1.1.100, 2.3.1.85, 2.3.1.86
   (R)-3-Hydroxyoctanoyl-[acyl-carrier protein] + NADP <-> 3-oxooctanoyl-acp + NADPH + H+  (cytosol)
   Genes: hpy:HP0561 or pmx:PERMA_1399

13. Acetoacetyl-[Acyl-Carrier Protein] Synthase, EC 2.3.1.179, 2.3.1.180, 2.3.1.41
   Acetyl-ACP + Malonyl-acyl-carrierprotein- <-> CO2 + Acetoacetyl-ACP + ACP  (cytosol)
   Genes: hen:HPSNT_02875

14. (3R)-3-Hydroxybutanoyl-[acyl-carrier protein]:NADP+ oxidoreductase, EC 1.1.1.100, 2.3.1.85, 2.3.1.86
   (R)-3-Hydroxybutanoyl-[acyl-carrier protein] + NADP <-> Acetoacetyl-ACP + NADPH  (cytosol)
   Genes: hpy:HP0561 or pmx:PERMA_1399

15. 3-oxo-dodecanoyl-[acyl-carrier protein] synthase, EC 2.3.1.179, 2.3.1.180, 2.3.1.41
   Decanoyl-ACP + Malonyl-acyl-carrierprotein- <-> CO2 + 3-oxododecanoyl-acp + ACP  (cytosol)
   Genes: hen:HPSNT_02875

16. 3-Oxo-Dodecanoyl-[Acyl-Carrier Protein] Reductase, EC 1.1.1.100, 2.3.1.85, 2.3.1.86
   D-3-Hydroxydodecanoyl-[acp] + NADP <-> 3-oxododecanoyl-acp + NADPH  (cytosol)
   Genes: hpy:HP0561 or pmx:PERMA_1399

17. 3-Oxoacyl-[Acyl-Carrier-Protein] Synthase Homolog, EC 2.3.1.-, 2.3.1.179, 2.3.1.41
   H+ + hexadecanoyl-acp + Malonyl-acyl-carrierprotein- <-> 3-Oxostearoyl-[acp] + CO2 + ACP  (cytosol)
   Genes: hen:HPSNT_02875

18. Acyl-Coenzyme A Ligase, EC 6.2.1.3
   Palmitate + ATP + CoA -> PPi + Palmitoyl-CoA + AMP + H+  (cytosol)
   Genes: ful:C4N20_00865

19. Fatty-Acid Synthase, EC 2.3.1.85, 2.3.1.86, 4.2.1.58
   (R)-3-Hydroxyoctanoyl-[acyl-carrier protein] <-> (2E)-Octenoyl-[acp] + H2O  (cytosol)
   Genes: heu:HPPN135_07055

20. Enoyl-[Acyl-Carrier-Protein] Reductase (Nadph) (N-C8:0), EC 1.3.1.10, 1.3.1.39, 2.3.1.85
   NADPH + H+ + (2E)-Octenoyl-[acp] <-> Octanoyl-ACP + NADP  (cytosol)
   Genes: hpy:HP0195

21. Trans Oct-2-Enoyl-[Acp] Reductase, EC 1.3.1.9, 2.3.1.86
   NAD + Octanoyl-ACP <-> NADH + H+ + (2E)-Octenoyl-[acp]  (cytosol)
   Genes: hpy:HP0195

22. Fatty-Acid Synthase, EC 2.3.1.85, 2.3.1.86, 4.2.1.58
   D-3-Hydroxyhexanoyl-[acp] <-> (2E)-Hexenoyl-[acp] + H2O  (cytosol)
   Genes: heu:HPPN135_07055

23. Enoyl-[Acyl-Carrier-Protein] Reductase (Nadph) (N-C6:0), EC 1.3.1.10, 1.3.1.39, 2.3.1.85
   NADPH + H+ + (2E)-Hexenoyl-[acp] <-> Hexanoyl-ACP + NADP  (cytosol)
   Genes: hpy:HP0195

24. Trans Hex-2-Enoyl-[Acp]-Reductase, EC 1.3.1.9, 2.3.1.86
   NAD + Hexanoyl-ACP <-> NADH + H+ + (2E)-Hexenoyl-[acp]  (cytosol)
   Genes: hpy:HP0195

25. Fatty-Acid Synthase, EC 2.3.1.85, 2.3.1.86, 4.2.1.58
   (R)-3-Hydroxydecanoyl-[acyl-carrier protein] <-> (2E)-Decenoyl-[acp] + H2O + H+  (cytosol)
   Genes: heu:HPPN135_07055

26. 2enoyl-acp reductase (c10:0), EC 1.3.1.9, 2.3.1.86
   Decanoyl-ACP + NAD <-> NADH + 2 H+ + (2E)-Decenoyl-[acp]  (cytosol)
   Genes: hpy:HP0195

27. Enoyl-[Acyl-Carrier-Protein] Reductase (Nadph) (N-C10:0), EC 1.3.1.10, 2.3.1.85
   NADPH + 2 H+ + (2E)-Decenoyl-[acp] <-> NADP + Decanoyl-ACP  (cytosol)
   Genes: hpy:HP0195

28. Crotonoyl-[Acyl-Carrier-Protein] Hydratase, EC 4.2.1.58
   (R)-3-Hydroxybutanoyl-[acyl-carrier protein] <-> But-2-enoyl-[acyl-carrier protein] + H2O  (cytosol)
   Genes: heu:HPPN135_07055

29. 2enoyl-acp reductase (c4:0), EC 1.3.1.9, 2.3.1.86
   Butyryl-ACP + NAD <-> NADH + 2 H+ + But-2-enoyl-[acyl-carrier protein]  (cytosol)
   Genes: hpy:HP0195

30. Enoyl-[Acyl-Carrier-Protein] Reductase (Nadph) (N-C4:0), EC 1.3.1.10
   NADPH + 2 H+ + But-2-enoyl-[acyl-carrier protein] <-> NADP + Butyryl-ACP  (cytosol)
   Genes: hpy:HP0195

31. Fatty-Acid Synthase, EC 2.3.1.85, 2.3.1.86, 4.2.1.58
   D-3-Hydroxydodecanoyl-[acp] <-> (2E)-Dodecenoyl-[acp] + H2O  (cytosol)
   Genes: heu:HPPN135_07055

32. Trans Dodec-2-Enoyl-[Acp] Reductase, EC 1.3.1.9, 2.3.1.86
   NAD + Dodecanoyl-ACP <-> NADH + 2 H+ + (2E)-Dodecenoyl-[acp]  (cytosol)
   Genes: hpy:HP0195

33. Enoyl-[Acyl-Carrier-Protein] Reductase (Nadph) (N-C12:0), EC 1.3.1.10, 1.3.1.39, 2.3.1.85
   NADPH + 2 H+ + (2E)-Dodecenoyl-[acp] <-> NADP + Dodecanoyl-ACP  (cytosol)
   Genes: hpy:HP0195

34. Fatty-Acid Synthase, EC 2.3.1.85, 2.3.1.86, 4.2.1.59
   HMA <-> (2E)-Tetradecenoyl-[acp] + H2O  (cytosol)
   Genes: heu:HPPN135_07055

35. C-acyltransferase(decarboxylating, oxoacyl- and enoyl-reducing), EC 1.3.1.9, 2.3.1.86
   Myristoyl-ACP + NAD <-> NADH + 2 H+ + (2E)-Tetradecenoyl-[acp]  (cytosol)
   Genes: hpy:HP0195

36. C-acyltransferase(decarboxylating, oxoacyl- and enoyl-reducing and, EC 1.3.1.10, 2.3.1.85
   NADP + Myristoyl-ACP <-> NADPH + 2 H+ + (2E)-Tetradecenoyl-[acp]  (cytosol)
   Genes: hpy:HP0195

37. Fatty-Acid Synthase, EC 2.3.1.85, 2.3.1.86, 4.2.1.61
   2 H+ + R-3-hydroxypalmitoyl-acyl-carrierprotein- <-> (2E)-Hexadecenoyl-[acp] + H2O  (cytosol)
   Genes: heu:HPPN135_07055

38. Hexadecanoyl-[Acyl-Carrier Protein:Malonyl-Coa, EC 1.3.1.10, 2.3.1.85
   NADPH + H+ + (2E)-Hexadecenoyl-[acp] <-> hexadecanoyl-acp + NADP  (cytosol)
   Genes: hpy:HP0195

39. 2enoyl-acp reductase (c16:0), EC 1.3.1.9, 2.3.1.86
   NAD + hexadecanoyl-acp <-> NADH + H+ + (2E)-Hexadecenoyl-[acp]  (cytosol)
   Genes: hpy:HP0195